mbry_add_from_modelseed_1 (xinlia/BuildGEM), a genome-scale metabolic model of Methylocystis bryophila: subsystems with one or two reactions
The model file names no subsystems; reactions are grouped by the subsystem or pathway that their identifiers have in BiGG, VMH, KEGG or MetaCyc, so a group may be only a fragment of its pathway.

heterolactic fermentation
1. rxn11040 (rxn11040_c0), EC 1.1.1.343, 1.1.1.44
   NAD + 6-Phospho-D-gluconate → NADH + CO2 + D-Ribulose5-phosphate  (cytosol)

Pentose and glucuronate interconversions
1. UTP:alpha-D-glucose-1-phosphate uridylyltransferase (rxn00213_c0), EC 2.7.7.9
   UTP + Glucose-1-phosphate → UDP-glucose + PPi  (cytosol)
2. UDP-glucose:NAD+ 6-oxidoreductase (rxn00211_c0), EC 1.1.1.22
   H2O + 2 NAD + UDP-glucose ⇌ UDPglucuronate + 2 NADH + 3 H+  (cytosol)

Ascorbate and aldarate metabolism
1. D-Glucuronolactone:NAD+ oxidoreductase (rxn02122_c0), EC 1.2.1.3
   Glucurone + 2 H2O + NAD ⇌ D-Glucarate + NADH + 3 H+  (cytosol)

fatty acid elongation -- saturated
1. (3R)-3-Hydroxyacyl-[acyl-carrier-protein]:NADP+ oxidoreductase (rxn06237_c0), EC 1.1.1.100
   (R)-3-Hydroxyacyl-[acyl-carrier protein] + NADP ⇌ 3-Oxoacyl-[acyl-carrier protein] + NADPH + H+  (cytosol)
2. 3-Hydroxyacyl-[acyl-carrier protein] dehydratase (rxn17757_c0), EC 4.2.1.-
   (R)-3-Hydroxyacyl-[acyl-carrier protein] ⇌ H2O + trans-2,3-Dehydroacyl-[acyl-carrier protein]  (cytosol)

S-methyl-5-thio-alpha-D-ribose 1-phosphate degradation II
1. O-acetyl-L-homoserine:methanethiol 3-amino-3-carboxypropyltransferase (rxn00453_c0), EC 2.5.1.49, 4.2.99.10
   MTTL + O-Acetyl-L-homoserine → Acetate + L-Methionine + H+  (cytosol)

Fluorobenzoate degradation
1. 4-fluoromuconolactone lactonohydrolase (rxn07909_c0), EC 3.1.1.45
   4-Fluoromuconolactone + H2O → F- + 2 H+ + Maleylacetate  (cytosol)
2. 5-fluoromuconolactone lactonohydrolase (rxn07908_c0), EC 3.1.1.45
   5-Fluoromuconolactone + H2O → 2 H+ + F- + Maleylacetate  (cytosol)

Taurine and hypotaurine metabolism
1. acetyl-CoA:phosphate acetyltransferase (rxn00173_c0), EC 2.3.1.8
   Phosphate + Acetyl-CoA ⇌ CoA + Acetylphosphate  (cytosol)
2. ATP:acetate phosphotransferase (rxn00225_c0), EC 2.7.2.1, 2.7.2.15
   ATP + Acetate ⇌ ADP + Acetylphosphate  (cytosol)

D-Alanine metabolism
1. alanine racemase (rxn00283_c0), EC 5.1.1.1
   L-Alanine ⇌ D-Alanine  (cytosol)
2. D-AlanineD-Alanine ligase (ADP-forming) (rxn00851_c0), EC 6.3.2.4
   2 D-Alanine + ATP → ADP + Phosphate + H+ + Ala-Ala  (cytosol)

Naphthalene degradation
1. 1-hydroxymethylnaphthalene:NAD+ oxidoreductase (rxn04726_c0), EC 1.1.1.1
   1-Naphthalenemethanol + NAD → 1-Naphthaldehyde + NADH + H+  (cytosol)
2. (2-naphthyl)methanol:NAD+ oxidoreductase (rxn04736_c0), EC 1.1.1.1
   (2-Naphthyl)methanol + NAD → 2-Naphthaldehyde + NADH + H+  (cytosol)

Carbon fixation pathways in prokaryotes
1. propanoyl-CoA:NADP+ 2-oxidoreductase (rxn00668_c0), EC 1.3.1.-, 1.3.1.84
   NADPH + H+ + Acrylyl-CoA → NADP + Propionyl-CoA  (cytosol)

Styrene degradation
1. rxn03798 (rxn03798_c0), EC 2.8.3.1
   Acetate + Lactoyl-CoA → Acetyl-CoA + L-Lactate  (cytosol)
2. AMID5 (rxn03839_c0), EC 3.5.1.4
   Acrylate + NH3 → Acrylamide + H2O  (cytosol)

C5-Branched dibasic acid metabolism
1. Itaconate:CoA ligase (ADP-forming) (rxn01731_c0), EC 6.2.1.5
   Itaconate + ATP + CoA ⇌ Itaconyl-CoA + ADP + Phosphate  (cytosol)

Butirosin and neomycin biosynthesis
1. FMNH2:NADP+ oxidoreductase (rxn03975_c0), EC 1.5.1.-, 1.5.1.29, 1.5.1.38
   FMNH2 + NADP → NADPH + FMN + H+  (cytosol)

superpathway of branched chain amino acid biosynthesis
1. (R)-2,3-Dihydroxy-3-methylbutanoate:NADP+ oxidoreductase (isomerizing) (rxn15466_c0), EC 1.1.1.86
   NADP + (2R)-2,3-dihydroxy-3-methylbutanoate → NADPH + H+ + (2S)-2-hydroxy-2-methyl-3-oxobutanoate  (cytosol)

molybdenum cofactor biosynthesis
1. ATP:molybdopterin adenylyltransferase (rxn16574_c0), EC 2.7.7.75
   ATP + Molybdopterin → 5'-O-{[({[(5aR,8R,9aR)-2-amino-4-oxo-6-sulfanyl-7-sulfido-3,5,5a,8,9a,10-hexahydro-4H-pyrano[3,2-g]pteridin-8-yl]methoxy}phosphinato)oxy]phosphinato}adenosine + PPi  (cytosol)
2. adenylyl-molybdopterin:molybdate molybdate transferase (AMP-forming) (rxn16583_c0), EC 2.10.1.1
   Molybdate + H+ + 5'-O-{[({[(5aR,8R,9aR)-2-amino-4-oxo-6-sulfanyl-7-sulfido-3,5,5a,8,9a,10-hexahydro-4H-pyrano[3,2-g]pteridin-8-yl]methoxy}phosphinato)oxy]phosphinato}adenosine → Mo-molybdopterin + H2O + AMP  (cytosol)

Caprolactam degradation
1. N-cyclohexylformamide hydro-lyase (rxn04023_c0), EC 4.2.1.103
   N-Cyclohexylformamide + H+ → Cyclohexyl isocyanide + H2O  (cytosol)
2. epsilon-Caprolactone lactonohydrolase (rxn02663_c0), EC 3.1.1.-, 3.1.1.17
   2-Oxepanone + H2O → 6-Hydroxyhexanoate + H+  (cytosol)

Phenylpropanoid biosynthesis
1. beta-D-Glucosyl-2-coumarinate glucohydrolase (rxn03402_c0), EC 3.2.1.21
   beta-D-Glucosyl-2-coumarinate + H2O → 2-Coumarinate + D-Glucose  (cytosol)